One subsystem of 1118057.3 (emmamglass/ProbioticsAndWomensHealth), a genome-scale metabolic model of Peptoniphilus grossensis ph5: 9 reactions and 12 genes.
The model file names no subsystems; reactions are grouped by the subsystem or pathway that their identifiers have in BiGG, VMH, KEGG or MetaCyc, so a group may be only a fragment of its pathway.
Identifiers like mhd:Marky_1817 are KEGG genes, often of other species, which seem to stand in for this genome's matching genes.

1. ATP:propanoate adenyltransferase, EC 6.2.1.1, 6.2.1.17
   Propionate + ATP -> Propionyladenylate + PPi  (cytosol)
   Genes: mhd:Marky_1817

2. Propionyladenylate:Coa Propionyltransferase, EC 6.2.1.1, 6.2.1.17
   CoA + Propionyladenylate <-> AMP + H+ + Propionyl-CoA  (cytosol)
   Genes: mhd:Marky_1817

3. PTAALT-RXN, EC 2.3.1.-, 2.3.1.222, 2.3.1.8
   Propionyl-CoA + Phosphate <-> Propionyl phosphate + CoA  (cytosol)
   Genes: rtg:NCTC13098_06494 or cchv:BTM20_11010 or phar:NCTC13077_00094

4. ATP:propanoate phosphotransferase, EC 2.7.2.1, 2.7.2.15
   ATP + Propionate <-> ADP + Propionyl phosphate  (cytosol)
   Genes: achr:C2U31_11105 or phar:NCTC13077_01001

5. 2-Oxobutanoate formate lyase, EC 2.3.1.-, 2.3.1.54
   2-Oxobutyrate + CoA <-> Formate + Propionyl-CoA  (cytosol)
   Genes: rru:Rru_A0903

6. Lactoyl-CoA hydro-lyase, EC 4.2.1.54
   Lactoyl-CoA <-> Acrylyl-CoA + H2O  (cytosol)
   Genes: fnf:BSQ88_08505 or cno:NT01CX_2368

7. Propane-1,3-diol:NAD+ 1-oxidoreductase, EC 1.1.1.1, 1.1.1.202
   NADH + H+ + Propanal <-> Optal + NAD  (cytosol)
   Genes: cpy:Cphy_1421

8. Glycerone-Phosphate Phosphate-Lyase (Methylglyoxal-Forming), EC 4.2.3.3
   Glycerone-phosphate -> Phosphate + 2-Oxopropanal  (cytosol)
   Genes: phar:NCTC13077_00053

9. 2-Hydroxybutyrate:NAD+ oxidoreductase, EC 1.1.1.27
   2-Hydroxybutyrate + NAD <-> NADH + H+ + 2-Oxobutyrate  (cytosol)
   Genes: eav:EH197_12200

Subsystem: Propanoate metabolism